Nucleotide salvage pathway in Cutibacterium acnes HL005PA4
Subsystem of AGORA2 Cutibacterium acnes HL005PA4, a genome-scale metabolic model of Cutibacterium acnes HL005PA4, version 2.01. It holds 4 reactions and 7 genes.

1. Adenine Phosphoribosyltransferase (ADPT), EC 2.4.2.7, 2.4.2.8
   Adenine + 5-Phospho-alpha-D-ribose 1-diphosphate => AMP + Diphosphate  (cytosol)
   Genes: HMPREF9597_RS05610 or WP_002517735.1

2. Guanine Phosphoribosyltransferase (GUAPRT), EC 2.4.2.22, 2.4.2.7, 2.4.2.8
   Guanine + 5-Phospho-alpha-D-ribose 1-diphosphate => GMP + Diphosphate  (cytosol)
   Genes: HMPREF9597_RS07635 or HMPREF9597_RS03090

3. Hypoxanthine Phosphoribosyltransferase (Hypoxanthine) (HXPRT), EC 2.4.2.8
   Hypoxanthine + 5-Phospho-alpha-D-ribose 1-diphosphate => IMP + Diphosphate  (cytosol)
   Genes: HMPREF9597_RS07635

4. uracil phosphoribosyltransferase (UPPRT), EC 2.4.2.9
   5-Phospho-alpha-D-ribose 1-diphosphate + uracil => Diphosphate + UMP  (cytosol)
   Genes: HMPREF9597_RS04775 and (HMPREF9597_RS10990 or WP_002514629.1 or HMPREF9597_RS04775)